One subsystem of Corynebacterium glutamicum ATCC 13032_GCF_000011325.1.seed (wupeng1998/PEAR), a genome-scale metabolic model of Corynebacterium glutamicum ATCC 13032: 3 reactions and 7 genes.
The model file names no subsystems; reactions are grouped by the subsystem or pathway that their identifiers have in BiGG, VMH, KEGG or MetaCyc, so a group may be only a fragment of its pathway.

reaction | equation | compartment | EC | gene rule | PMID
Glutathione:hydrogen-peroxide oxidoreductase | H2O2 + 2 GSH → 2 H2O + Oxidized glutathione | cytosol | 1.11.1.9 | CGL_RS12935 [WP_011015234.1] | -
glutathione gamma-glutamylaminopeptidase | H2O + GSH ⇌ L-Glutamate + Cys-Gly | cytosol | 2.3.2.2, 3.4.19.13 | ggt [WP_011014002.1] | -
L-cysteinylglycine dipeptidase | H2O + Cys-Gly ⇌ Glycine + L-Cysteine | cytosol | 3.4.11.1, 3.4.11.2, 3.4.11.23 | CGL_RS08100 [WP_011014485.1] or CGL_RS10940 [WP_011014957.1] or CGL_RS01765 [WP_011013579.1] or pepN [WP_011015108.1] or map [WP_020948601.1] or map [WP_011013728.1] | -

Genes: CGL_RS08100, CGL_RS10940, CGL_RS01765, pepN, map, CGL_RS12935, ggt

Subsystem: Glutathione metabolism